AUG15_reduced_model_CF_ZeLa_P2_Bio146 (LewisLabUCSD/iCHO3K): TRANSPORT, MITOCHONDRIAL (part 1 of 2)
Organism: an organism or community that the file does not name
283 reactions and 62 genes.

reaction | equation | compartment | EC | gene rule | PMID
3MOBt2im: 3-methyl-2-oxobutanoate mitochondrial transport via proton symport | H+ [cytosol] + 3-methyl-2-oxobutanoate [cytosol] <=> H+ [mitochondrion] + 3-methyl-2-oxobutanoate [mitochondrion] | several | - | - | -
3MOPt2im: 3-Methyl-2-oxopentanoate mitochondrial transport via proton symport | H+ [cytosol] + (s)-3-methyl-2-oxopentanoate [cytosol] <=> H+ [mitochondrion] + (s)-3-methyl-2-oxopentanoate [mitochondrion] | several | - | - | -
4MOPt2im: 4-methyl-2-oxopentanoate mitochondrial transport via proton symport | H+ [cytosol] + 4-methyl-2-oxopentanoate [cytosol] <=> H+ [mitochondrion] + 4-methyl-2-oxopentanoate [mitochondrion] | several | - | - | -
5EIPENCtm: Transport of 5, 8, 11, 14, 17-Eicosapentenoic Acid, Mitochondrial | H+ [cytosol] + 5,8,11,14,17-eicosapentenoic acid [mitochondrion] => H+ [mitochondrion] + 5,8,11,14,17-eicosapentenoic acid [cytosol] | several | - | Ucp1 | -
ACACt2m: Acetoacetate mitochondrial transport via H+ symport | H+ [cytosol] + acetoacetate [cytosol] <=> H+ [mitochondrion] + acetoacetate [mitochondrion] | several | - | Slc16a1 | -
ACALDtm: acetaldehyde mitochondrial diffusion | acetaldehyde [mitochondrion] <=> acetaldehyde [cytosol] | several | - | - | -
ACETONEt2m: acetone mitochondrial transport via proton symport | H+ [cytosol] + Acetone [cytosol] <=> H+ [mitochondrion] + Acetone [mitochondrion] | several | - | Slc16a1 | -
ACRNtm: O-acetylcarnintine transport into mitochondria via diffusion | o acetylcarnitine c9h17no4 [cytosol] => o acetylcarnitine c9h17no4 [mitochondrion] | several | - | Slc25a20 | -
r2433: Mitochondrial Carrier (Mc) Tcdb:2.A.29.8.3 | o acetylcarnitine c9h17no4 [cytosol] + l-carnitine [mitochondrion] <=> o acetylcarnitine c9h17no4 [mitochondrion] + l-carnitine [cytosol] | several | - | Slc25a20 | -
HMR_2603: HMR 2603 | l-carnitine [cytosol] + Lauroylcarnitine [mitochondrion] <=> l-carnitine [mitochondrion] + Lauroylcarnitine [cytosol] | several | - | Slc25a20 | -
CRNtim: L-carnitine transport out of mitochondria via diffusion | l-carnitine [mitochondrion] => l-carnitine [cytosol] | several | - | Slc25a20 | -
HMR_2606 | l-carnitine [cytosol] + tridecanoylcarnitine [mitochondrion] <=> l-carnitine [mitochondrion] + tridecanoylcarnitine [cytosol] | several | - | Slc25a20 | -
HMR_2604: Carnitine O-Acetyltransferase | CoA + Lauroylcarnitine <=> l-carnitine + dodecanoyl-coa (n-c12:0coa) | mitochondrion | - | Crat or Cpt2 | -
HMR_2607: Carnitine O-Acetyltransferase | CoA + tridecanoylcarnitine <=> l-carnitine + tridecanoyl coenzyme a | mitochondrion | - | Crat or Cpt2 | -
HMR_2609: HMR 2609 | l-carnitine [cytosol] + tetradecanoylcarnitine [mitochondrion] <=> l-carnitine [mitochondrion] + tetradecanoylcarnitine [cytosol] | several | - | Slc25a20 | -
HMR_2613: Carnitine O-Acetyltransferase | 2 H+ + l-carnitine + 9e-tetradecenoyl coenzyme a <=> CoA + tetradecanoylcarnitine | mitochondrion | - | Crat or Cpt2 | -
HMR_2616 | l-carnitine [cytosol] + tetradecenoylcarnitine(7) [mitochondrion] <=> l-carnitine [mitochondrion] + tetradecenoylcarnitine(7) [cytosol] | several | - | Slc25a20 | -
HMR_2618: Carnitine O-Acetyltransferase | l-carnitine + cis-7-tetradecenoyl-CoA <=> CoA + tetradecenoylcarnitine(7) | mitochondrion | - | Crat or Cpt2 | -
HMR_2621: HMR 2621 | l-carnitine [cytosol] + tetradecenoylcarnitine(9) [mitochondrion] <=> l-carnitine [mitochondrion] + tetradecenoylcarnitine(9) [cytosol] | several | - | Slc25a20 | -
HMR_2622: Carnitine O-Acetyltransferase | l-carnitine + (5Z)-tetradecenoyl-CoA(4-) <=> CoA + tetradecenoylcarnitine(9) | mitochondrion | - | Crat or Cpt2 | -
HMR_2624: HMR 2624 | l-carnitine [cytosol] + pendtadenoyl carnitine [mitochondrion] <=> l-carnitine [mitochondrion] + pendtadenoyl carnitine [cytosol] | several | - | Slc25a20 | -
HMR_2634: HMR 2634 | l-carnitine [cytosol] + trans-hexadec-2-enoyl carnitine [mitochondrion] <=> l-carnitine [mitochondrion] + trans-hexadec-2-enoyl carnitine [cytosol] | several | - | Slc25a20 | -
HMR_2635: Carnitine O-Acetyltransferase | l-carnitine + 7z-hexadecenoyl coenzyme a <=> CoA + trans-hexadec-2-enoyl carnitine | mitochondrion | - | Crat or Cpt2 | -
HMR_2644: HMR 2644 | l-carnitine [cytosol] + heptadecanoyl carnitine [mitochondrion] <=> l-carnitine [mitochondrion] + heptadecanoyl carnitine [cytosol] | several | - | Slc25a20 | -
HMR_2655 | l-carnitine [cytosol] + stearoylcarnitine [mitochondrion] <=> l-carnitine [mitochondrion] + stearoylcarnitine [cytosol] | several | - | Slc25a20 | -
HMR_2659: Carnitine O-Acetyltransferase | l-carnitine + 13z-octadecenoyl coenzyme a <=> CoA + octadecenoyl carnitine | mitochondrion | - | Crat or Cpt2 | -
r2436: Mitochondrial Carrier (Mc) Tcdb:2.A.29.8.3 | l-carnitine [mitochondrion] + octadecenoyl carnitine [cytosol] <=> l-carnitine [cytosol] + octadecenoyl carnitine [mitochondrion] | several | - | Slc25a20 | -
HMR_2661: HMR 2661 | l-carnitine [cytosol] + Vaccenyl carnitine [mitochondrion] <=> l-carnitine [mitochondrion] + Vaccenyl carnitine [cytosol] | several | - | Slc25a20 | -
HMR_2662: Carnitine O-Acetyltransferase | CoA + Vaccenyl carnitine <=> l-carnitine + cis-vaccenoyl CoA | mitochondrion | - | Crat or Cpt2 | -
HMR_2667: HMR 2667 | l-carnitine [mitochondrion] + elaidic carnitine [cytosol] <=> l-carnitine [cytosol] + elaidic carnitine [mitochondrion] | several | - | Slc25a20 | -
HMR_2670: HMR 2670 | l-carnitine [cytosol] + octadecenoylcarnitine(11) [mitochondrion] <=> l-carnitine [mitochondrion] + octadecenoylcarnitine(11) [cytosol] | several | - | Slc25a20 | -
HMR_2668: Carnitine O-Acetyltransferase | l-carnitine + 9e-octadecenoic acid <=> CoA + elaidic carnitine | mitochondrion | - | Crat or Cpt2 | -
HMR_2671: Carnitine O-Acetyltransferase | l-carnitine + (7Z)-octadecenoyl-CoA <=> CoA + octadecenoylcarnitine(11) | mitochondrion | - | Crat or Cpt2 | -
HMR_2673: HMR 2673 | l-carnitine [mitochondrion] + linoelaidyl carnitine [cytosol] <=> l-carnitine [cytosol] + linoelaidyl carnitine [mitochondrion] | several | - | Slc25a20 | -
HMR_2676: HMR 2676 | l-carnitine [cytosol] + nonadecanoylcarnitine [mitochondrion] <=> l-carnitine [mitochondrion] + nonadecanoylcarnitine [cytosol] | several | - | Slc25a20 | -
HMR_2677: Carnitine O-Acetyltransferase | CoA + nonadecanoylcarnitine <=> l-carnitine + nonadecanoyl coenzyme a | mitochondrion | - | Crat or Cpt2 | -
HMR_2679: HMR 2679 | l-carnitine [cytosol] + arachidyl carnitine [mitochondrion] <=> l-carnitine [mitochondrion] + arachidyl carnitine [cytosol] | several | - | Slc25a20 | -
HMR_2682: HMR 2682 | l-carnitine [cytosol] + eicosenoylcarnitine(7) [mitochondrion] <=> l-carnitine [mitochondrion] + eicosenoylcarnitine(7) [cytosol] | several | - | Slc25a20 | -
HMR_2683: Carnitine O-Acetyltransferase | l-carnitine + 13z-eicosenoyl coenzyme a <=> CoA + eicosenoylcarnitine(7) | mitochondrion | - | Crat or Cpt2 | -
HMR_2685: HMR 2685 | l-carnitine [cytosol] + eicosenoylcarnitine(9) [mitochondrion] <=> l-carnitine [mitochondrion] + eicosenoylcarnitine(9) [cytosol] | several | - | Slc25a20 | -
HMR_2686: Carnitine O-Acetyltransferase | l-carnitine + 11z-eicosenoyl coenzyme a <=> CoA + eicosenoylcarnitine(9) | mitochondrion | - | Crat or Cpt2 | -
HMR_2688: HMR 2688 | l-carnitine [cytosol] + eicosenoylcarnitine(11) [mitochondrion] <=> l-carnitine [mitochondrion] + eicosenoylcarnitine(11) [cytosol] | several | - | Slc25a20 | -
HMR_2689: Carnitine O-Acetyltransferase | l-carnitine + 9z-eicosenoyl coenzyme a <=> CoA + eicosenoylcarnitine(11) | mitochondrion | - | Crat or Cpt2 | -
HMR_2691: HMR 2691 | l-carnitine [mitochondrion] + 8z,11z-eicosadienoylcarnitine [cytosol] <=> l-carnitine [cytosol] + 8z,11z-eicosadienoylcarnitine [mitochondrion] | several | - | Slc25a20 | -
HMR_2692: Carnitine O-Acetyltransferase | l-carnitine + 8z,11z-eicosadienoyl coenzyme a <=> CoA + 8z,11z-eicosadienoylcarnitine | mitochondrion | - | Crat or Cpt2 | -
HMR_2695: HMR 2695 | l-carnitine [mitochondrion] + 5z,8z,11z-eicosatrienoylcarnitine [cytosol] <=> l-carnitine [cytosol] + 5z,8z,11z-eicosatrienoylcarnitine [mitochondrion] | several | - | Slc25a20 | -
HMR_2697: Carnitine O-Acetyltransferase | l-carnitine + 5z,8z,11z-eicosatrienoyl coenzyme a <=> CoA + 5z,8z,11z-eicosatrienoylcarnitine | mitochondrion | - | Crat or Cpt2 | -
HMR_2700: HMR 2700 | l-carnitine [cytosol] + heneicosanoylcarnitine [mitochondrion] <=> l-carnitine [mitochondrion] + heneicosanoylcarnitine [cytosol] | several | - | Slc25a20 | -
HMR_2701: Carnitine O-Acetyltransferase | CoA + heneicosanoylcarnitine <=> l-carnitine + heneicosanoyl coenzyme a | mitochondrion | - | Crat or Cpt2 | -
HMR_2703: HMR 2703 | l-carnitine [cytosol] + docosanoylcarnitine [mitochondrion] <=> l-carnitine [mitochondrion] + docosanoylcarnitine [cytosol] | several | - | Slc25a20 | -
HMR_2704: Carnitine O-Acetyltransferase | CoA + docosanoylcarnitine <=> l-carnitine + docosanoyl coenzyme a | mitochondrion | - | Crat or Cpt2 | -
HMR_2706: HMR 2706 | l-carnitine [cytosol] + docosenoylcarnitine [mitochondrion] <=> l-carnitine [mitochondrion] + docosenoylcarnitine [cytosol] | several | - | Slc25a20 | -
HMR_2707: Carnitine O-Acetyltransferase | l-carnitine + Docosenoyl-CoA <=> CoA + docosenoylcarnitine | mitochondrion | - | Crat or Cpt2 | -
HMR_2709: HMR 2709 | l-carnitine [cytosol] + docosenoylcarnitine(11) [mitochondrion] <=> l-carnitine [mitochondrion] + docosenoylcarnitine(11) [cytosol] | several | - | Slc25a20 | -
HMR_2710: Carnitine O-Acetyltransferase | l-carnitine + 11z-docosenoyl coenzyme a <=> CoA + docosenoylcarnitine(11) | mitochondrion | - | Crat or Cpt2 | -
HMR_2712: HMR 2712 | l-carnitine [cytosol] + octadecatrienoylcarnitine [mitochondrion] <=> l-carnitine [mitochondrion] + octadecatrienoylcarnitine [cytosol] | several | - | Slc25a20 | -
HMR_2713: Carnitine O-Acetyltransferase | CoA + octadecatrienoylcarnitine <=> l-carnitine + (9Z,12Z,15Z-Octadecatrienoyl) coenzyme A | mitochondrion | - | Crat or Cpt2 | -
HMR_2715: HMR 2715 | l-carnitine [mitochondrion] + stearidonyl carnitine [cytosol] <=> l-carnitine [cytosol] + stearidonyl carnitine [mitochondrion] | several | - | Slc25a20 | -
HMR_2718: HMR 2718 | l-carnitine [mitochondrion] + eicosatetranoyl carnitine [cytosol] <=> l-carnitine [cytosol] + eicosatetranoyl carnitine [mitochondrion] | several | - | Slc25a20 | -
HMR_2722: HMR 2722 | l-carnitine [mitochondrion] + O-timnodonyl-L-carnitine [cytosol] <=> l-carnitine [cytosol] + O-timnodonyl-L-carnitine [mitochondrion] | several | - | Slc25a20 | -
HMR_2727: HMR 2727 | l-carnitine [mitochondrion] + clupanodonyl carnitine [cytosol] <=> l-carnitine [cytosol] + clupanodonyl carnitine [mitochondrion] | several | - | Slc25a20 | -
HMR_2731: HMR 2731 | l-carnitine [cytosol] + cervonyl carnitine [mitochondrion] <=> l-carnitine [mitochondrion] + cervonyl carnitine [cytosol] | several | - | Slc25a20 | -
HMR_2734: HMR 2734 | l-carnitine [mitochondrion] + 11z,14z,17z-eicosatrienoylcarnitine [cytosol] <=> l-carnitine [cytosol] + 11z,14z,17z-eicosatrienoylcarnitine [mitochondrion] | several | - | Slc25a20 | -
HMR_2735: Carnitine O-Acetyltransferase | l-carnitine + 11z,14z,17z-eicosatrienoyl coenzyme a <=> CoA + 11z,14z,17z-eicosatrienoylcarnitine | mitochondrion | - | Crat or Cpt2 | -
HMR_2737: HMR 2737 | l-carnitine [mitochondrion] + 13z,16z,19z-docosatrienoylcarnitine [cytosol] <=> l-carnitine [cytosol] + 13z,16z,19z-docosatrienoylcarnitine [mitochondrion] | several | - | Slc25a20 | -
HMR_2738: Carnitine O-Acetyltransferase | l-carnitine + 13z,16z,19z-docosatrienoyl coenzyme a <=> CoA + 13z,16z,19z-docosatrienoylcarnitine | mitochondrion | - | Crat or Cpt2 | -
HMR_2740: HMR 2740 | l-carnitine [mitochondrion] + 10z,13z,16z,19z-docosatetraenoylcarnitine [cytosol] <=> l-carnitine [cytosol] + 10z,13z,16z,19z-docosatetraenoylcarnitine [mitochondrion] | several | - | Slc25a20 | -
HMR_2741: Carnitine O-Acetyltransferase | l-carnitine + 10z,13z,16z,19z-docosatetraenoyl coenzyme a <=> CoA + 10z,13z,16z,19z-docosatetraenoylcarnitine | mitochondrion | - | Crat or Cpt2 | -
HMR_2744 | l-carnitine [cytosol] + linoleyl carnitine [mitochondrion] <=> l-carnitine [mitochondrion] + linoleyl carnitine [cytosol] | several | - | Slc25a20 | -
HMR_2748 | l-carnitine [cytosol] + gamma-linolenyl carnitine [mitochondrion] <=> l-carnitine [mitochondrion] + gamma-linolenyl carnitine [cytosol] | several | - | Slc25a20 | -
HMR_2753: HMR 2753 | l-carnitine [cytosol] + O-dihomo-gamma-linolenyl-L-carnitine [mitochondrion] <=> l-carnitine [mitochondrion] + O-dihomo-gamma-linolenyl-L-carnitine [cytosol] | several | - | Slc25a20 | -
HMR_2757: HMR 2757 | l-carnitine [cytosol] + c20:4 carnitine [mitochondrion] <=> l-carnitine [mitochondrion] + c20:4 carnitine [cytosol] | several | - | Slc25a20 | -
HMR_2760: HMR 2760 | l-carnitine [cytosol] + Docosa-4,7,10,13,16-pentaenoyl carnitine [mitochondrion] <=> l-carnitine [mitochondrion] + Docosa-4,7,10,13,16-pentaenoyl carnitine [cytosol] | several | - | Slc25a20 | -
HMR_2775: HMR 2775 | l-carnitine [mitochondrion] + 10z,13z,16z-docosatrienoylcarnitine [cytosol] <=> l-carnitine [cytosol] + 10z,13z,16z-docosatrienoylcarnitine [mitochondrion] | several | - | Slc25a20 | -
HMR_2776: Carnitine O-Acetyltransferase | l-carnitine + 10z,13z,16z-docosatrienoyl coenzyme a <=> CoA + 10z,13z,16z-docosatrienoylcarnitine | mitochondrion | - | Crat or Cpt2 | -
r1008: carnitine/acyl carnitine translocase, peroxisome | l-carnitine [cytosol] + c20:4 carnitine [peroxisome] => l-carnitine [peroxisome] + c20:4 carnitine [cytosol] | several | - | - | -
r2434: Mitochondrial Carrier (Mc) Tcdb:2.A.29.8.3 | l-carnitine [mitochondrion] + octanoyl carnitine [cytosol] <=> l-carnitine [cytosol] + octanoyl carnitine [mitochondrion] | several | - | Slc25a20 | -
r2435: Mitochondrial Carrier (Mc) Tcdb:2.A.29.8.3 | l-carnitine [mitochondrion] + L-Palmitoylcarnitine [cytosol] <=> l-carnitine [cytosol] + L-Palmitoylcarnitine [mitochondrion] | several | - | Slc25a20 | -
r2437: Mitochondrial Carrier (Mc) Tcdb:2.A.29.8.3 | l-carnitine [mitochondrion] + propionyl-carnitine [cytosol] <=> l-carnitine [cytosol] + propionyl-carnitine [mitochondrion] | several | - | Slc25a20 | -
r2438: Mitochondrial Carrier (Mc) Tcdb:2.A.29.8.3 | butyryl carnitine [cytosol] + l-carnitine [mitochondrion] <=> l-carnitine [cytosol] + butyryl carnitine [mitochondrion] | several | - | Slc25a20 | -
ACt2m: acetate mitochondrial transport via proton symport | H+ [cytosol] + acetate [cytosol] <=> H+ [mitochondrion] + acetate [mitochondrion] | several | - | Slc16a1 | -
ADNtm: adenosine facilated transport in mitochondria | adenosine [cytosol] <=> adenosine [mitochondrion] | several | - | LOC100754792 | -
AHCYStd: diffusion of S-Adenosyl-L-homocysteine | s-adenosyl-l-homocysteine [mitochondrion] <=> s-adenosyl-l-homocysteine [cytosol] | several | - | - | -
AMETt2m: S-Adenosyl-L-methionine reversible transport, mitochondrial | s-adenosyl-l-methionine [cytosol] + s-adenosyl-l-homocysteine [mitochondrion] <=> s-adenosyl-l-homocysteine [cytosol] + s-adenosyl-l-methionine [mitochondrion] | several | - | Slc25a26 | -
AMETtd: diffusion of S-Adenosyl-L-methionine | s-adenosyl-l-methionine [cytosol] <=> s-adenosyl-l-methionine [mitochondrion] | several | - | Slc25a26 | -
ASNtm: L-asparagine transport, mitochondrial | l-asparagine [cytosol] => l-asparagine [mitochondrion] | several | - | - | -
ATPtm: ADP/ATP transporter, mitochondrial | adp c10h12n5o10p2 [cytosol] + atp c10h12n5o13p3 [mitochondrion] => atp c10h12n5o13p3 [cytosol] + adp c10h12n5o10p2 [mitochondrion] | several | 2.7.4.6 | Slc25a31 or Slc25a5 or Slc25a4 or Slc25a42 or LOC100761654 | -
BUTt2m: Butyrate mitochondrial transport via proton symport, reversible | H+ [cytosol] + butyrate (n-c4:0) [cytosol] <=> H+ [mitochondrion] + butyrate (n-c4:0) [mitochondrion] | several | - | Slc16a1 | -
CHLtm: choline transport via diffusion (cytosol to mitochondria) | H+ [mitochondrion] + choline c5h14no [cytosol] <=> H+ [cytosol] + choline c5h14no [mitochondrion] | several | - | Slc44a1 | -
CHSTEROLt1: cholesterol intracellular transport | chsterol c [lysosome] <=> chsterol c [mitochondrion] | several | - | Stard3 | -
CHSTEROLt2: cholesterol intracellular transport | chsterol c [endoplasmic reticulum] <=> chsterol c [mitochondrion] | several | - | Stard3 | -
CHSTEROLt3: cholesterol intracellular transport | chsterol c [cytosol] <=> chsterol c [mitochondrion] | several | - | Stard3 | -
CTPtm: CTP diffusion in mitochondrion | ctp c9h12n3o14p3 [cytosol] <=> ctp c9h12n3o14p3 [mitochondrion] | several | - | Slc25a36 | -
CYTDtm: cytidine facilated transport in mitochondria | cytidine [cytosol] <=> cytidine [mitochondrion] | several | - | LOC100754792 | -
DAG_Hstem: diacylglycerol mitochondrion transport | Diacylglycerol [cytosol] => Diacylglycerol [mitochondrion] | several | - | LOC100765800 or LOC100766093 | -
DCYTtm: deoxycytidine facilated transport in mitochondria | deoxycytidine [cytosol] <=> deoxycytidine [mitochondrion] | several | - | LOC100754792 | -
DECDPtm: lipid, flip-flop intracellular transport | all trans decaprenyl diphosphate [cytosol] <=> all trans decaprenyl diphosphate [mitochondrion] | several | - | - | -
DGSNtm: deoyguanosine transport in mitochondria | deoxyguanosine [cytosol] <=> deoxyguanosine [mitochondrion] | several | - | - | -
D_LACtm: D-lactate transport, mitochondrial | H+ [cytosol] + (r)-lactate [cytosol] <=> H+ [mitochondrion] + (r)-lactate [mitochondrion] | several | - | Slc16a1 | -
DNDPt1m: dATP transport via ADP antiport | adp c10h12n5o10p2 [mitochondrion] + datp c10h12n5o12p3 [cytosol] => adp c10h12n5o10p2 [cytosol] + datp c10h12n5o12p3 [mitochondrion] | several | - | Slc25a19 | -
DNDPt2m: dATP transport via ATP antiport | atp c10h12n5o13p3 [mitochondrion] + datp c10h12n5o12p3 [cytosol] => atp c10h12n5o13p3 [cytosol] + datp c10h12n5o12p3 [mitochondrion] | several | - | Slc25a19 | -
DNDPt42m: dUTP transport via ADP antiport | adp c10h12n5o10p2 [mitochondrion] + dutp c9h11n2o14p3 [cytosol] => adp c10h12n5o10p2 [cytosol] + dutp c9h11n2o14p3 [mitochondrion] | several | - | Slc25a19 | -
DNDPt43m: dUTP transport via ATP antiport | atp c10h12n5o13p3 [mitochondrion] + dutp c9h11n2o14p3 [cytosol] => atp c10h12n5o13p3 [cytosol] + dutp c9h11n2o14p3 [mitochondrion] | several | - | Slc25a19 | -
DNDPt44m: dTTP transport via ATP antiport | atp c10h12n5o13p3 [mitochondrion] + dttp c10h13n2o14p3 [cytosol] => atp c10h12n5o13p3 [cytosol] + dttp c10h13n2o14p3 [mitochondrion] | several | - | Slc25a19 | -
DNDPt45m: dTTP transport via ADP antiport | adp c10h12n5o10p2 [mitochondrion] + dttp c10h13n2o14p3 [cytosol] => adp c10h12n5o10p2 [cytosol] + dttp c10h13n2o14p3 [mitochondrion] | several | - | Slc25a19 | -
DNDPt55m: dCTP transport via ADP antiport | adp c10h12n5o10p2 [mitochondrion] + dctp c9h12n3o13p3 [cytosol] => adp c10h12n5o10p2 [cytosol] + dctp c9h12n3o13p3 [mitochondrion] | several | - | Slc25a19 | -
DNDPt56m: dCTP transport via ATP antiport | atp c10h12n5o13p3 [mitochondrion] + dctp c9h12n3o13p3 [cytosol] => atp c10h12n5o13p3 [cytosol] + dctp c9h12n3o13p3 [mitochondrion] | several | - | Slc25a19 | -
DNDPt57m: dGTP transport via ATP antiport | atp c10h12n5o13p3 [mitochondrion] + dgtp c10h12n5o13p3 [cytosol] => atp c10h12n5o13p3 [cytosol] + dgtp c10h12n5o13p3 [mitochondrion] | several | - | Slc25a19 | -
DNDPt58m: dGTP transport via ADP antiport | adp c10h12n5o10p2 [mitochondrion] + dgtp c10h12n5o13p3 [cytosol] => adp c10h12n5o10p2 [cytosol] + dgtp c10h12n5o13p3 [mitochondrion] | several | - | Slc25a19 | -
FE2tm: iron (II) transport | H+ [cytosol] + iron (fe2+) [cytosol] => H+ [mitochondrion] + iron (fe2+) [mitochondrion] | several | - | Slc25a37 or Slc25a28 | -
FORt2m: formate mitochondrial transport | formate [mitochondrion] <=> formate [cytosol] | several | - | - | -
FUMSO3tm: Fumarate:sulfite antiport, mitochondrial | fumarate [cytosol] + sulfite [mitochondrion] <=> sulfite [cytosol] + fumarate [mitochondrion] | several | - | Slc25a10 | -
FUMSO4tm: Fumarate:sulfate antiport, mitochondrial | fumarate [cytosol] + sulfate [mitochondrion] <=> sulfate [cytosol] + fumarate [mitochondrion] | several | - | Slc25a10 | -
FUMtm: fumarate transport, mitochondrial | fumarate [cytosol] + phosphate [mitochondrion] <=> phosphate [cytosol] + fumarate [mitochondrion] | several | - | Slc25a10 | -
FUMTSULtm: Fumarate:thiosulfate antiport, mitochondrial | fumarate [cytosol] + thiosulfate [mitochondrion] <=> fumarate [mitochondrion] + thiosulfate [cytosol] | several | - | Slc25a10 | -
r0821: Dicarboxylate/tricarboxylate carrier (fum:succ), mitochondrial | fumarate [cytosol] + succinate [mitochondrion] <=> succinate [cytosol] + fumarate [mitochondrion] | several | - | Slc25a10 | -
r0822: Dicarboxylate/tricarboxylate carrier (fum:mal-L), mitochondrial | fumarate [cytosol] + (s)-malate(2-) [mitochondrion] <=> (s)-malate(2-) [cytosol] + fumarate [mitochondrion] | several | - | Slc25a10 | -
AKGMALtm: alpha-ketoglutarate/malate transporter | 2-oxoglutarate [mitochondrion] + (s)-malate(2-) [cytosol] <=> 2-oxoglutarate [cytosol] + (s)-malate(2-) [mitochondrion] | several | - | Slc25a11 or Slc25a10 | -
AKGACONtm: Mitochondrial Carrier (MC) TCDB:2.A.29.7.2 | 2-oxoglutarate [cytosol] + cis-aconitate [mitochondrion] <=> 2-oxoglutarate [mitochondrion] + cis-aconitate [cytosol] | several | - | Slc25a1 | -
CITACONtm: Mitochondrial Carrier (MC) TCDB:2.A.29.7.2 | cis-aconitate [cytosol] + citrate [mitochondrion] <=> citrate [cytosol] + cis-aconitate [mitochondrion] | several | - | Slc25a1 | -
ICITACONtm: Mitochondrial Carrier (MC) TCDB:2.A.29.7.2 | cis-aconitate [cytosol] + isocitrate [mitochondrion] <=> cis-aconitate [mitochondrion] + isocitrate [cytosol] | several | - | Slc25a1 | -
MALACONtm: Mitochondrial Carrier (MC) TCDB:2.A.29.7.2 | cis-aconitate [mitochondrion] + (s)-malate(2-) [cytosol] <=> cis-aconitate [cytosol] + (s)-malate(2-) [mitochondrion] | several | - | Slc25a1 | -
OXAACONtm: Mitochondrial Carrier (MC) TCDB:2.A.29.7.2 | cis-aconitate [mitochondrion] + oxalate [cytosol] <=> cis-aconitate [cytosol] + oxalate [mitochondrion] | several | - | Slc25a1 | -
PEPACONtm: Mitochondrial Carrier (MC) TCDB:2.A.29.7.2 | cis-aconitate [mitochondrion] + phosphoenolpyruvate [cytosol] <=> cis-aconitate [cytosol] + phosphoenolpyruvate [mitochondrion] | several | - | Slc25a1 | -
SUCCACONtm: Mitochondrial Carrier (MC) TCDB:2.A.29.7.2 | succinate [cytosol] + cis-aconitate [mitochondrion] <=> succinate [mitochondrion] + cis-aconitate [cytosol] | several | - | Slc25a1 | -
SUCCt2m: succinate transport, mitochondrial | succinate [cytosol] + phosphate [mitochondrion] <=> phosphate [cytosol] + succinate [mitochondrion] | several | - | Slc25a10 | -
r0819: Dicarboxylate/tricarboxylate carrier (akg:succ), mitochondrial | 2-oxoglutarate [cytosol] + succinate [mitochondrion] <=> 2-oxoglutarate [mitochondrion] + succinate [cytosol] | several | - | Slc25a10 | -
r2373: Mitochondrial Carrier (MC) TCDB:2.A.29.7.2 | 2-oxoglutarate [cytosol] + citrate [mitochondrion] <=> 2-oxoglutarate [mitochondrion] + citrate [cytosol] | several | - | Slc25a1 | -
r2377: Mitochondrial Carrier (MC) TCDB:2.A.29.7.2 | 2-oxoglutarate [cytosol] + cis-aconitate(3-); (1z)-prop-1-ene-1,2,3-tricarboxylat [mitochondrion] <=> 2-oxoglutarate [mitochondrion] + cis-aconitate(3-); (1z)-prop-1-ene-1,2,3-tricarboxylat [cytosol] | several | - | Slc25a1 | -
r2371: Mitochondrial Carrier (MC) TCDB:2.A.29.7.2 | citrate [mitochondrion] + cis-aconitate(3-); (1z)-prop-1-ene-1,2,3-tricarboxylat [cytosol] <=> citrate [cytosol] + cis-aconitate(3-); (1z)-prop-1-ene-1,2,3-tricarboxylat [mitochondrion] | several | - | Slc25a1 | -
r2378: Mitochondrial Carrier (MC) TCDB:2.A.29.7.2 | succinate [cytosol] + cis-aconitate(3-); (1z)-prop-1-ene-1,2,3-tricarboxylat [mitochondrion] <=> succinate [mitochondrion] + cis-aconitate(3-); (1z)-prop-1-ene-1,2,3-tricarboxylat [cytosol] | several | - | Slc25a1 | -
r2379: Mitochondrial Carrier (MC) TCDB:2.A.29.7.2 | (s)-malate(2-) [cytosol] + cis-aconitate(3-); (1z)-prop-1-ene-1,2,3-tricarboxylat [mitochondrion] <=> (s)-malate(2-) [mitochondrion] + cis-aconitate(3-); (1z)-prop-1-ene-1,2,3-tricarboxylat [cytosol] | several | - | Slc25a1 | -
r2380: Mitochondrial Carrier (MC) TCDB:2.A.29.7.2 | oxalate [cytosol] + cis-aconitate(3-); (1z)-prop-1-ene-1,2,3-tricarboxylat [mitochondrion] <=> oxalate [mitochondrion] + cis-aconitate(3-); (1z)-prop-1-ene-1,2,3-tricarboxylat [cytosol] | several | - | Slc25a1 | -
r2389: Mitochondrial Carrier (MC) TCDB:2.A.29.7.2 | H+ [cytosol] + 2-oxoglutarate [mitochondrion] + cis-aconitate(3-); (1z)-prop-1-ene-1,2,3-tricarboxylat [cytosol] => H+ [mitochondrion] + 2-oxoglutarate [cytosol] + cis-aconitate(3-); (1z)-prop-1-ene-1,2,3-tricarboxylat [mitochondrion] | several | - | Slc25a1 | -
r2394: Mitochondrial Carrier (MC) TCDB:2.A.29.7.2 | phosphoenolpyruvate [cytosol] + cis-aconitate(3-); (1z)-prop-1-ene-1,2,3-tricarboxylat [mitochondrion] <=> phosphoenolpyruvate [mitochondrion] + cis-aconitate(3-); (1z)-prop-1-ene-1,2,3-tricarboxylat [cytosol] | several | - | Slc25a1 | -
r2390: Mitochondrial Carrier (MC) TCDB:2.A.29.7.2 | H+ [cytosol] + succinate [mitochondrion] + cis-aconitate(3-); (1z)-prop-1-ene-1,2,3-tricarboxylat [cytosol] => H+ [mitochondrion] + succinate [cytosol] + cis-aconitate(3-); (1z)-prop-1-ene-1,2,3-tricarboxylat [mitochondrion] | several | - | Slc25a1 | -
r0829: Mitochondrial Carrier (MC) TCDB:2.A.29.2.2 | succinate [cytosol] + sulfate [mitochondrion] <=> succinate [mitochondrion] + sulfate [cytosol] | several | - | Slc25a10 | -
MALSO4tm: Malate:sulfate antiport, mitochondrial | sulfate [mitochondrion] + (s)-malate(2-) [cytosol] <=> sulfate [cytosol] + (s)-malate(2-) [mitochondrion] | several | - | Slc25a10 | -
CITtam: citrate transport, mitochondrial | citrate [cytosol] + (s)-malate(2-) [mitochondrion] <=> citrate [mitochondrion] + (s)-malate(2-) [cytosol] | several | - | Slc25a1 | -
CITtbm: citrate transport, mitochondrial | citrate [cytosol] + phosphoenolpyruvate [mitochondrion] <=> citrate [mitochondrion] + phosphoenolpyruvate [cytosol] | several | - | Slc25a1 | -